# 1-Acyl-sn-glycero-3-phosphoglycerol (N-C16:0) metabolism (SMP0681334)

Organism: Enterobacter cloacae
Category: Metabolite Pathway / Metabolic
Propagated by homology from SMP0653502

## Description
The metabolism of 1-Acyl-sn-glycero-3-phosphoethanolamine compounds represents a tightly coordinated sequence of biosynthetic and degradative processes that connect lipid metabolism with central carbon pathways such as glycolysis. The pathway typically begins with the formation of glycerol 3-phosphate, generated through the NADPH-dependent reduction of dihydroxyacetone phosphate (DHAP) by glycerol-3-phosphate dehydrogenase, linking the lipid pathway to glycolytic intermediates. This glycerol 3-phosphate then serves as a foundational scaffold for phospholipid biosynthesis. In the first acylation step, glycerol-3-phosphate acyltransferase transfers an acyl group from a corresponding acyl-CoA (such as lauroyl-, myristoyl-, or palmitoyl-CoA) to the sn-1 position, producing a lysophosphatidic acid (LysoPA) species. A second acyl chain, typically unsaturated, is added at the sn-2 position by 1-acylglycerol-3-phosphate O-acyltransferase, forming a fully acylated phosphatidic acid (PA). This PA is then activated by CDP-diglyceride synthetase using cytidine triphosphate (CTP) to yield CDP-diacylglycerol (CDP-DG), a key intermediate in the biosynthesis of phospholipids. Through the action of phosphatidylserine synthase, L-serine is incorporated to form phosphatidylserine (PS), which is subsequently decarboxylated by phosphatidylserine decarboxylase to produce phosphatidylethanolamine (PE). This PE can then undergo N-acylation of its ethanolamine headgroup, catalyzed by phospholipase A1, which transfers an additional acyl group (often saturated) from an acyl-CoA to form 1-Acyl-sn-glycero-3-phosphoethanolamine (N-acyl-PE). At this point, the N-acyl-PE molecule may function as a membrane-associated signaling or structural lipid. However, it can also be routed back into central metabolism. Glycerophosphoryl diester phosphodiesterase hydrolyzes the compound to yield 1-acyl-sn-glycerol 3-phosphate, ethanolamine, and a proton. The liberated ethanolamine is further catabolized by ethanolamine ammonia-lyase, which converts it into acetaldehyde and ammonia. Acetaldehyde is then oxidized by acetaldehyde dehydrogenase in the presence of NAD⁺ and Coenzyme A to form acetyl-CoA, a core metabolic intermediate that feeds directly into the TCA cycle or glycolysis via the acetyl-CoA.